Lahtvee2016 - Automatically generated model for S. cerevisiae - etoh40_3 (BioModels MODEL1511100005), a genome-scale metabolic model of Saccharomyces cerevisiae: subsystems with one or two reactions

Aminosugars metabolism
1. (DL)-glycerol-3-phosphatase 2, EC 3.1.3.-
   sn-glycerol 3-phosphate + H2O → glycerol + phosphate  (cytosol)

Arginine and Proline Metabolism
1. N-acteylglutamate synthase, mitochondrial
   acetyl-CoA + L-glutamate ⇌ CoA + N-acetyl-L-glutamate  (mitochondria)

Asparagine metabolism
1. L-asparaginase 1, EC 3.5.1.1
   L-asparagine + H2O → L-aspartate + NH3  (cytosol)

BI
1. Glucose-6-phosphate 1-dehydrogenase, EC 1.1.1.49
   NADP(+) + alpha-D-glucose 6-phosphate ⇌ NADPH + 6-O-phosphono-D-glucono-1,5-lactone  (cytosol)

Citric Acid Cycle
1. oxoglutarate dehydrogenase (lipoamide)
   2-oxoglutarate + lipoamide ⇌ S-succinyldihydrolipoamide + CO2  (mitochondria)
2. oxoglutarate dehydrogenase (dihydrolipoamide S-succinyltransferase)
   S-succinyldihydrolipoamide + CoA ⇌ succinyl-CoA + dihydrolipoamide  (mitochondria)

Galactose metabolism
1. alpha-glucosidase, EC 3.2.1.20
   maltose + H2O → 2 alpha-D-glucose  (cytosol)
2. UTP--glucose-1-phosphate uridylyltransferase, EC 2.7.7.9
   D-glucose 1-phosphate + UTP ⇌ UDP-glucose + diphosphate  (cytosol)

Glutathione metabolism
1. Glutathione reductase, EC 1.8.1.7
   oxidized glutathione + NADPH → 2 glutathione + NADP(+)  (cytosol)
2. Glutathione peroxidase 1, EC 1.11.1.9
   2 glutathione + hydrogen peroxide ⇌ oxidized glutathione + 2 H2O  (cytosol)

Glycerolipid Metabolism
1. Glycerol dehydrogenase (NADP-dependent)
   NADP(+) + glycerol → NADPH + glycerone  (cytosol)

Glycine, serine and threonine metabolism
1. serine racemase;, EC 5.1.1.10, 5.1.1.18
   L-serine ⇌ D-serine  (cytosol)

Glycogen metabolism
1. Glycogen [starch] synthase isoform 1, EC 2.4.1.11
   UDP-glucose → UDP + glycogen  (cytosol)
2. 1,4-alpha-glucan-branching enzyme, EC 2.4.1.18
   phosphate + glycogen → D-glucose 1-phosphate  (cytosol)

Glycoprotein metabolism
1. Dolichol-phosphate mannosyltransferase, EC 2.4.1.83
   GDP-mannose + dolichyl phosphate → GDP + dolichyl phosphate D-mannose  (cytosol)
2. Dolichyl-phosphate-mannose--protein mannosyltransferase 1, EC 2.4.1.109
   dolichyl phosphate D-mannose → dolichyl phosphate + mannan  (cytosol)

Metabolism of other sugars
1. Invertase 2, EC 3.2.1.26
   sucrose [extracellular] + H2O [cytosol] → alpha-D-glucose [extracellular] + D-fructose [extracellular]
2. Xylulose kinase, EC 2.7.1.17
   ATP + D-xylulose → ADP + D-xylulose 5-phosphate  (cytosol)

Methionine Metabolism
1. metb1
   L-cysteine + O-acetyl-L-homoserine ⇌ acetate + L-cystathionine  (cytosol)

Mitochondrial type II fatty acid synthase
1. Malonyl CoA-acyl carrier protein transacylase, mitochondrial, EC 2.3.1.39
   malonyl-CoA + acyl-carrier protein ⇌ CoA + malonyl-[acp]  (mitochondria)

Nicotinic acid synthesis from TRP
1. NADH kinase POS5, mitochondrial, EC 2.7.1.86
   ATP + NAD(+) → ADP + NADP(+)  (mitochondria)
2. NADP phosphatase, EC 3.1.2.-
   NADP(+) + H2O → NAD(+) + phosphate  (mitochondria)

Other Amino Acid Metabolism
1. glutathione peridoxase
   2 reduced glutathione + hydrogen peroxide → oxidized glutathione + 2 H2O  (cytosol)

Phospholipid Metabolism
1. 5-diphosphoinositol-1,2,3,4,6-pentakisphosphate synthase
   ATP + myo-inositol hexakisphosphate → ADP + 5-diphosphoinositol pentakisphosphate  (cytosol)
2. 5-diphosphoinositol-1,2,3,4,6-pentakisphosphate diphosphohydrolase
   5-diphosphoinositol pentakisphosphate + H2O → myo-inositol hexakisphosphate + phosphate  (cytosol)

Purine and Pyrimidine Biosynthesis
1. Ap4A hydrolase
   P1,P4-bis(5'-adenosyl) tetraphosphate + H2O ⇌ 2 ADP  (cytosol)

Pyridoxine (vitamin B6) metabolism
1. Pyridoxine kinase, EC 2.7.1.35
   ATP + pyridoxamine → ADP + pyridoxamine 5'-phosphate  (cytosol)
2. Hypothetical enzyme, EC 3.1.3.-
   pyridoxamine 5'-phosphate + H2O → pyridoxamine + phosphate  (cytosol)

Starch and sucrose metabolism
1. 1,3-beta-D-glucan-UDP glucosyltransferase, EC 2.4.1.34
   UDP-glucose → UDP + 1,3-beta-D-glucan  (cytosol)
2. Glucan 1,3-beta-glucosidase, EC 3.2.1.58
   H2O + 1,3-beta-D-glucan → alpha-D-glucose  (cytosol)

Transport, Mitochondrial
1. GTP/GDP translocase, mitochondrial (electroneutral)
   GDP [mitochondria] + GTP [cytosol] + H(+) [cytosol] → GDP [cytosol] + GTP [mitochondria] + H(+) [mitochondria]
2. AKG transporter, mitochonrial
   2-oxoglutarate [cytosol] + citrate [mitochondria] ⇌ 2-oxoglutarate [mitochondria] + citrate [cytosol]

Tyrosine, Tryptophan, and Phenylalanine Metabolism
1. N-Formyl-L-kynurenine amidohydrolase
   L-formylkynurenine + H2O ⇌ L-kynurenine + formate  (cytosol)

Xylose Metabolism
1. xylitol dehydrogenase (D-xyulose-forming)
   NAD(+) + xylitol → NADH + D-xylulose  (cytosol)

Pantothenate and CoA biosynthesis
1. phosphopantothenoylcysteine synthetase
   L-cysteine + CTP + (R)-4'-phosphopantothenate → CMP + diphosphate + N-((R)-4'-phosphopantothenoyl)-L-cysteine  (cytosol)